iEcSMS35_1347 (USDBioinformatics/SBML2DB): genome-scale metabolic model of Escherichia coli SMS-3-5
File iEcSMS35_1347.xml.gz in the GitHub repository USDBioinformatics/SBML2DB.
This is a metabolism model of Escherichia coli SMS-3-5 in SBML format.
Redistribution and use of any part of this model from BiGG Database, with or without modification, are permitted provided that the following conditions are met: Redistributions of this SBML file must retain the above copyright notice, this list of conditions and the following disclaimer. Redistributions in a different form must reproduce the above copyright notice, this list of conditions and the following disclaimer in the documentation and/or other materials provided with the distribution. This model is distributed in the hope that it will be useful, but WITHOUT ANY WARRANTY; without even the implied warranty of MERCHANTABILITY or FITNESS FOR A PARTICULAR PURPOSE.
Redistributions of this SBML file must retain the above copyright notice, this list of conditions and the following disclaimer.
Redistributions in a different form must reproduce the above copyright notice, this list of conditions and the following disclaimer in the documentation and/or other materials provided with the distribution.
For specific licensing terms about this particular model and regulations of commercial use, see this model in BiGG database.

The model has 2749 reactions, 1949 metabolites and 1346 genes. Metabolites by compartment: cytosol 1092, periplasm 472, extracellular space 385.
The model file names no subsystems; reactions are grouped by the subsystem or pathway that their identifiers have in BiGG, VMH, KEGG or MetaCyc, so a group may be only a fragment of its pathway.

Subsystems (reactions, genes):
- Exchange and demand reactions: 389, 0
- Transport, Inner Membrane: 344, 251
- Transport, Outer Membrane Porin: 291, 9
- Glycerophospholipid metabolism: 248, 26
- Cofactor and Prosthetic Group Biosynthesis: 229, 180
- Alternate Carbon Metabolism: 192, 168
- Nucleotide Salvage Pathway: 141, 79
- Cell Envelope Biosynthesis: 133, 50
- Inorganic Ion Transport and Metabolism: 118, 78
- Lipopolysaccharide Biosynthesis / Recycling: 70, 51
- Membrane Lipid Metabolism: 52, 15
- Oxidative Phosphorylation: 48, 92
- Transport, Outer Membrane: 47, 24
- Arginine and proline metabolism: 41, 40
- Murein Recycling: 38, 29
- Purine and Pyrimidine Biosynthesis: 26, 22
- Tyrosine, Tryptophan, and Phenylalanine Metabolism: 23, 24
- tRNA charging: 22, 23
- Glycolysis / Gluconeogenesis: 22, 32
- Transport: 19, 19
- Valine, leucine, and isoleucine metabolism: 17, 16
- Threonine and Lysine Metabolism: 17, 17
- Murein Biosynthesis: 16, 11
- Citric Acid Cycle: 14, 21
- Cysteine Metabolism: 14, 23
- Methionine Metabolism: 14, 13
- Glycine and Serine Metabolism: 14, 14
- Pyruvate metabolism: 12, 39
- Nitrogen metabolism: 12, 18
- Pentose phosphate pathway: 12, 13
- Reactions with no subsystem: 11, 15
- Alanine and Aspartate Metabolism: 10, 13
- Histidine metabolism: 10, 9
- Methylglyoxal Metabolism: 9, 8
- Folate Metabolism: 9, 10
- Anaplerotic Reactions: 8, 10
- Glutamate metabolism: 6, 10
- Glyoxylate Metabolism: 4, 4
- Alternate Carbon source: 3, 5
- Lysine metabolism: 3, 3
- penicillin breakdown: 2, 4
- Alternate Carbon: 2, 1
- Biomass and maintenance functions: 2, 2
- ROS Detoxification: 2, 4
- Exchange/demand reaction: 2, 0
- Glutathione metabolism: 2, 1
- NAD Metabolism: 2, 3
- Respiration: 2, 1
- Glycine, serine, alanine, and threonine metabolism: 2, 2
- Benzoate degradation: 1, 1
- Aminosugar metabolism: 1, 1
- Glycine, serine and threonine metabolism: 1, 1
- Alternate Carbon and Nitrogen source, Amines and Polyamines Metabolism: 1, 1
- Other Amino Acid Metabolism: 1, 1
- Sulfite metabolism: 1, 1
- Purine metabolism: 1, 1
- Transport, extracellular: 1, 0
- Iron uptake and metabolism: 1, 3
- Teichoic acid biosynthesis: 1, 1
- Butanoate metabolism: 1, 2
- Pyrimidine metabolism: 1, 2
- Aromatic Acid Breakdown: 1, 4
- Translation: 1, 1
- Raffinose Metabolism: 1, 2
- Fructose and mannose metabolism: 1, 1
- Selenoamino acid metabolism: 1, 1
- Sulfur metabolism: 1, 2
- Cofactor and Prosthetic Group Metabolism: 1, 4
- Tryptophan metabolism: 1, 1
- Lipopolysaccharide biosynthesis: 1, 1
- Ubiquinone Biosynthesis: 1, 1
- Nucleotides and nucleic acids: 1, 0

Biomass reaction E. coli biomass objective function (iJO1366) - WT - with 53.95 GAM estimate: 0.000223 10-Formyltetrahydrofolate [cytosol] + 0.000223 2-Demethylmenaquinol 8 [cytosol] + 2.5e-05 [2Fe-2S] iron-sulfur cluster [cytosol] + 0.000248 [4Fe-4S] iron-sulfur cluster [cytosol] + 0.000223 5-Methyltetrahydrofolate [cytosol] + 0.000279 Acetyl-CoA [cytosol] + 0.000223 Adenosylcobalamin [cytosol] + 0.499149 L-Alanine [cytosol] + 0.000223 S-Adenosyl-L-methionine [cytosol] + 0.28742 L-Arginine [cytosol] + 0.234232 L-Asparagine [cytosol] + 0.234232 L-Aspartate [cytosol] + 54.12 ATP [cytosol] + 0.000116 bis-molybdopterin guanine dinucleotide [cytosol] + 2e-06 Biotin [cytosol] + 0.004952 Calcium [cytosol] + 0.000223 chorismate [cytosol] + 0.004952 Chloride [cytosol] + 0.002944 cardiolipin (tetrahexadecanoyl, n-C16:0) [periplasm] + 0.00229 cardiolipin (tetrahexadec-9-enoyl, n-C16:1) [periplasm] + 0.00118 cardiolipin (tetraoctadec-11-enoyl, n-C18:1) [periplasm] + 0.000168 Coenzyme A [cytosol] + 2.4e-05 Co2+ [cytosol] + 0.008151 core oligosaccharide lipid A [extracellular space] + 0.129799 CTP [cytosol] + 0.000674 Cu2+ [cytosol] + 0.088988 L-Cysteine [cytosol] + 0.024805 dATP [cytosol] + 0.025612 dCTP [cytosol] + 0.025612 dGTP [cytosol] + 0.024805 dTTP [cytosol] + 0.000223 Enterochelin [cytosol] + 0.000223 Flavin adenine dinucleotide oxidized [cytosol] + 0.006388 Fe2+ [cytosol] + 0.007428 Fe3+ [cytosol] + 0.255712 L-Glutamine [cytosol] + 0.255712 L-Glutamate [cytosol] + 0.595297 Glycine [cytosol] + 0.154187 Glycogen [cytosol] + 0.000223 Reduced glutathione [cytosol] + 0.209121 GTP [cytosol] + 48.7529 H2O [cytosol] + 0.000223 Heme O [cytosol] + 0.092056 L-Histidine [cytosol] + 0.282306 L-Isoleucine [cytosol] + 0.18569 potassium [cytosol] + 0.437778 L-Leucine [cytosol] + 3e-06 lipoate (protein bound) [cytosol] + 0.333448 L-Lysine [cytosol] + 3.1e-05 Malonyl-CoA [cytosol] + 0.149336 L-Methionine [cytosol] + 0.008253 magnesium [cytosol] + 0.000223 5,10-Methylenetetrahydrofolate [cytosol] + 0.000658 Mn2+ [cytosol] + 7e-06 Molybdate [cytosol] + 7e-06 molybdopterin cytosine dinucleotide [cytosol] + 7e-06 molybdopterin guanine dinucleotide [cytosol] + 0.000223 Menaquinol 8 [cytosol] + 0.001345 two linked disacharide tripeptide murein units (uncrosslinked, middle of chain) [periplasm] + 0.000605 two disacharide linked murein units, tripeptide crosslinked tetrapeptide (A2pm->D-ala) (middle of chain) [periplasm] + 0.005381 two linked disacharide tetrapeptide murein units (uncrosslinked, middle of chain) [periplasm] + 0.005448 two disacharide linked murein units, tetrapeptide corsslinked tetrapeptide (A2pm->D-ala) (middle of chain) [periplasm] + 0.000673 three disacharide linked murein units (tetrapeptide crosslinked tetrapeptide (A2pm->D-ala) & tetrapeptide corsslinked tetrapeptide (A2pm->D-ala)) (middle of chain) [periplasm] + 0.001787 Nicotinamide adenine dinucleotide [cytosol] + 4.5e-05 Nicotinamide adenine dinucleotide - reduced [cytosol] + 0.000112 Nicotinamide adenine dinucleotide phosphate [cytosol] + 0.000335 Nicotinamide adenine dinucleotide phosphate - reduced [cytosol] + 0.012379 Ammonium [cytosol] + 0.000307 nickel [cytosol] + 0.012366 phosphatidylethanolamine (dihexadecanoyl, n-C16:0) [cytosol] + 0.031798 phosphatidylethanolamine (dihexadecanoyl, n-C16:0) [periplasm] + 0.009618 phosphatidylethanolamine (dihexadec-9enoyl, n-C16:1) [cytosol] + 0.024732 phosphatidylethanolamine (dihexadec-9enoyl, n-C16:1) [periplasm] + 0.004957 phosphatidylethanolamine (dioctadec-11-enoyl, n-C18:1) [cytosol] + 0.012747 phosphatidylethanolamine (dioctadec-11-enoyl, n-C18:1) [periplasm] + 0.005707 Phosphatidylglycerol (dihexadecanoyl, n-C16:0) [cytosol] + 0.004892 Phosphatidylglycerol (dihexadecanoyl, n-C16:0) [periplasm] + 0.004439 Phosphatidylglycerol (dihexadec-9-enoyl, n-C16:1) [cytosol] + 0.003805 Phosphatidylglycerol (dihexadec-9-enoyl, n-C16:1) [periplasm] + 0.002288 Phosphatidylglycerol (dioctadec-11-enoyl, n-C18:1) [cytosol] + 0.001961 Phosphatidylglycerol (dioctadec-11-enoyl, n-C18:1) [periplasm] + 0.180021 L-Phenylalanine [cytosol] + 0.000223 Protoheme [cytosol] + 0.214798 L-Proline [cytosol] + 0.03327 Putrescine [cytosol] + 0.000223 Pyridoxal 5'-phosphate [cytosol] + 0.000223 Ubiquinol-8 [cytosol] + 0.000223 Riboflavin [cytosol] + 0.209684 L-Serine [cytosol] + 0.000223 Siroheme [cytosol] + 0.004126 Sulfate [cytosol] + 0.006744 Spermidine [cytosol] + 9.8e-05 Succinyl-CoA [cytosol] + 0.000223 5,6,7,8-Tetrahydrofolate [cytosol] + 0.000223 Thiamine diphosphate [cytosol] + 0.246506 L-Threonine [cytosol] + 0.055234 L-Tryptophan [cytosol] + 0.133993 L-Tyrosine [cytosol] + 5.5e-05 Undecaprenyl diphosphate [cytosol] + 0.140101 UTP [cytosol] + 0.411184 L-Valine [cytosol] + 0.000324 Zinc [cytosol] => 53.95 ADP [cytosol] + 53.95 H+ [cytosol] + 53.9459 Phosphate [cytosol] + 0.749831 Diphosphate [cytosol]

Biomass reaction E. coli biomass objective function (iJO1366) - core - with 53.95 GAM estimate: 0.000223 10-Formyltetrahydrofolate [cytosol] + 2.6e-05 [2Fe-2S] iron-sulfur cluster [cytosol] + 0.000223 2-Octaprenyl-6-hydroxyphenol [cytosol] + 0.00026 [4Fe-4S] iron-sulfur cluster [cytosol] + 0.513689 L-Alanine [cytosol] + 0.000223 S-Adenosyl-L-methionine [cytosol] + 0.295792 L-Arginine [cytosol] + 0.241055 L-Asparagine [cytosol] + 0.241055 L-Aspartate [cytosol] + 54.1248 ATP [cytosol] + 0.000122 bis-molybdopterin guanine dinucleotide [cytosol] + 2e-06 Biotin [cytosol] + 0.005205 Calcium [cytosol] + 0.005205 Chloride [cytosol] + 0.000576 Coenzyme A [cytosol] + 2.5e-05 Co2+ [cytosol] + 0.133508 CTP [cytosol] + 0.000709 Cu2+ [cytosol] + 0.09158 L-Cysteine [cytosol] + 0.026166 dATP [cytosol] + 0.027017 dCTP [cytosol] + 0.027017 dGTP [cytosol] + 0.026166 dTTP [cytosol] + 0.000223 Flavin adenine dinucleotide oxidized [cytosol] + 0.006715 Fe2+ [cytosol] + 0.007808 Fe3+ [cytosol] + 0.26316 L-Glutamine [cytosol] + 0.26316 L-Glutamate [cytosol] + 0.612638 Glycine [cytosol] + 0.215096 GTP [cytosol] + 48.6015 H2O [cytosol] + 0.094738 L-Histidine [cytosol] + 0.290529 L-Isoleucine [cytosol] + 0.195193 potassium [cytosol] + 0.019456 KDO(2)-lipid IV(A) [extracellular space] + 0.450531 L-Leucine [cytosol] + 0.343161 L-Lysine [cytosol] + 0.153686 L-Methionine [cytosol] + 0.008675 magnesium [cytosol] + 0.000223 5,10-Methylenetetrahydrofolate [cytosol] + 0.000691 Mn2+ [cytosol] + 7e-06 Molybdate [cytosol] + 0.013894 two disacharide linked murein units, pentapeptide crosslinked tetrapeptide (A2pm->D-ala) (middle of chain) [periplasm] + 0.001831 Nicotinamide adenine dinucleotide [cytosol] + 0.000447 Nicotinamide adenine dinucleotide phosphate [cytosol] + 0.013013 Ammonium [cytosol] + 0.000323 nickel [cytosol] + 0.017868 phosphatidylethanolamine (dihexadecanoyl, n-C16:0) [cytosol] + 0.045946 phosphatidylethanolamine (dihexadecanoyl, n-C16:0) [periplasm] + 0.054154 phosphatidylethanolamine (dihexadec-9enoyl, n-C16:1) [cytosol] + 0.02106 phosphatidylethanolamine (dihexadec-9enoyl, n-C16:1) [periplasm] + 0.185265 L-Phenylalanine [cytosol] + 0.000223 Protoheme [cytosol] + 0.221055 L-Proline [cytosol] + 0.000223 Pyridoxal 5'-phosphate [cytosol] + 0.000223 Riboflavin [cytosol] + 0.215792 L-Serine [cytosol] + 0.000223 Siroheme [cytosol] + 0.004338 Sulfate [cytosol] + 0.000223 5,6,7,8-Tetrahydrofolate [cytosol] + 0.000223 Thiamine diphosphate [cytosol] + 0.253687 L-Threonine [cytosol] + 0.056843 L-Tryptophan [cytosol] + 0.137896 L-Tyrosine [cytosol] + 5.5e-05 Undecaprenyl diphosphate [cytosol] + 0.144104 UTP [cytosol] + 0.423162 L-Valine [cytosol] + 0.000341 Zinc [cytosol] => 53.95 ADP [cytosol] + 53.95 H+ [cytosol] + 53.9457 Phosphate [cytosol] + 0.773903 Diphosphate [cytosol]